Pathway: Carbon metabolism - Endozoicomonas sp. SCSIO W0465
KEGG pathway enw01200
Organism: Endozoicomonas sp. SCSIO W0465 (Prokaryotes > Bacteria > other Gammaproteobacteria > Endozoicomonas)
The steps and any description are KEGG's general ones. This genome's genes are matched to them by orthology.
Class: Pathway map

Glycolysis (Embden-Meyerhof pathway), glucose => pyruvate (module M00001, complete in this genome)
(1) alpha-D-Glucose => alpha-D-Glucose 6-phosphate. ATP + alpha-D-Glucose <=> ADP + alpha-D-Glucose 6-phosphate (R01786, EC 2.7.1.2). Catalysed by glucokinase: glk (MJO57_20775).
(2) alpha-D-Glucose 6-phosphate <=> D-Fructose 6-phosphate (R13199, EC 5.3.1.9). Catalysed by glucose-6-phosphate isomerase: pgi (MJO57_06105).
(3) D-Fructose 6-phosphate => D-Fructose 1,6-bisphosphate. ATP + D-Fructose 6-phosphate <=> ADP + D-Fructose 1,6-bisphosphate (R00756, EC 2.7.1.11). Catalysed by 6-phosphofructokinase 1: pfkA (MJO57_26830); ATP-dependent phosphofructokinase / diphosphate-dependent phosphofructokinase: MJO57_04885.
(4) D-Fructose 1,6-bisphosphate <=> Glycerone phosphate + D-Glyceraldehyde 3-phosphate (R01068, EC 4.1.2.13). Catalysed by fructose-bisphosphate aldolase, class II: fbaA (MJO57_26805).
(5) Glycerone phosphate <=> D-Glyceraldehyde 3-phosphate. D-Glyceraldehyde 3-phosphate <=> Glycerone phosphate (R01015, EC 5.3.1.1). Catalysed by triosephosphate isomerase (TIM): tpiA (MJO57_04035).
(6) D-Glyceraldehyde 3-phosphate <=> 3-Phospho-D-glyceroyl phosphate. D-Glyceraldehyde 3-phosphate + Orthophosphate + NAD+ <=> 3-Phospho-D-glyceroyl phosphate + NADH + H+ (R01061, EC 1.2.1.12). Catalysed by glyceraldehyde 3-phosphate dehydrogenase (phosphorylating): MJO57_14825, gap (MJO57_26820).
(7) 3-Phospho-D-glyceroyl phosphate <=> 3-Phospho-D-glycerate. ATP + 3-Phospho-D-glycerate <=> ADP + 3-Phospho-D-glyceroyl phosphate (R01512, EC 2.7.2.3). Catalysed by phosphoglycerate kinase: MJO57_00310.
(8) 3-Phospho-D-glycerate <=> 2-Phospho-D-glycerate. 2-Phospho-D-glycerate <=> 3-Phospho-D-glycerate (R01518, EC 5.4.2.12). Catalysed by 2,3-bisphosphoglycerate-independent phosphoglycerate mutase: gpmM (MJO57_01950).
(9) 2-Phospho-D-glycerate <=> Phosphoenolpyruvate. 2-Phospho-D-glycerate <=> Phosphoenolpyruvate + H2O (R00658, EC 4.2.1.11). Catalysed by enolase 1/2/3: eno (MJO57_17570).
(10) Phosphoenolpyruvate => Pyruvate. ATP + Pyruvate <=> ADP + Phosphoenolpyruvate (R00200, EC 2.7.1.40). Catalysed by pyruvate kinase: pykF (MJO57_16540), pyk (MJO57_26825).

Citrate cycle (TCA cycle, Krebs cycle) (module M00009, complete in this genome)
(1) Acetyl-CoA + Oxaloacetate <=> Citrate. Citrate + CoA <=> Acetyl-CoA + H2O + Oxaloacetate (R00351, EC 2.3.3.1, 2.3.3.5). Catalysed by citrate synthase: gltA (MJO57_20060); 2-methylcitrate synthase: prpC (MJO57_16560).
(2) Citrate => Isocitrate. Citrate <=> cis-Aconitate + H2O (R01325, EC 4.2.1.3). Catalysed by aconitate hydratase 2 / 2-methylisocitrate dehydratase: acnB (MJO57_15445). Then: Isocitrate <=> cis-Aconitate + H2O (R01900, EC 4.2.1.3). Catalysed by aconitate hydratase 2 / 2-methylisocitrate dehydratase: acnB. Alternatively: Citrate <=> Isocitrate (R01324, EC 4.2.1.3). Catalysed by aconitate hydratase 2 / 2-methylisocitrate dehydratase: acnB.
(3) Isocitrate => 2-Oxoglutarate. Isocitrate + NADP+ <=> Oxalosuccinate + NADPH + H+ (R01899, EC 1.1.1.42). Catalysed by isocitrate dehydrogenase: icd (MJO57_16425). Then: Oxalosuccinate <=> 2-Oxoglutarate + CO2 (R00268, EC 1.1.1.42). Catalysed by isocitrate dehydrogenase: icd. Alternatively: Isocitrate + NADP+ <=> 2-Oxoglutarate + CO2 + NADPH + H+ (R00267, EC 1.1.1.42). Catalysed by isocitrate dehydrogenase: icd.
(4) 2-Oxoglutarate + Enzyme N6-(lipoyl)lysine => [Dihydrolipoyllysine-residue succinyltransferase] S-succinyldihydrolipoyllysine. 2-Oxoglutarate + Thiamin diphosphate <=> 3-Carboxy-1-hydroxypropyl-ThPP + CO2 (R00621, EC 1.2.4.2). Catalysed by 2-oxoglutarate dehydrogenase E1 component: MJO57_20030. Then: 3-Carboxy-1-hydroxypropyl-ThPP + Enzyme N6-(lipoyl)lysine <=> [Dihydrolipoyllysine-residue succinyltransferase] S-succinyldihydrolipoyllysine + Thiamin diphosphate (R03316, EC 1.2.4.2). Catalysed by 2-oxoglutarate dehydrogenase E1 component: MJO57_20030. Alternatively: 2-Oxoglutarate + Enzyme N6-(lipoyl)lysine <=> [Dihydrolipoyllysine-residue succinyltransferase] S-succinyldihydrolipoyllysine + CO2 (R01700, EC 1.2.4.2). Catalysed by 2-oxoglutarate dehydrogenase E1 component: MJO57_20030.
(5) [Dihydrolipoyllysine-residue succinyltransferase] S-succinyldihydrolipoyllysine => Succinyl-CoA + Enzyme N6-(dihydrolipoyl)lysine. Succinyl-CoA + Enzyme N6-(dihydrolipoyl)lysine <=> CoA + [Dihydrolipoyllysine-residue succinyltransferase] S-succinyldihydrolipoyllysine (R02570, EC 2.3.1.61). Catalysed by 2-oxoglutarate dehydrogenase E2 component (dihydrolipoamide succinyltransferase): odhB (MJO57_20025).
(6) Enzyme N6-(dihydrolipoyl)lysine => Enzyme N6-(lipoyl)lysine. Enzyme N6-(dihydrolipoyl)lysine + NAD+ <=> Enzyme N6-(lipoyl)lysine + NADH + H+ (R07618, EC 1.8.1.4). Catalysed by dihydrolipoyl dehydrogenase: lpdA (MJO57_20020).
(7) Succinyl-CoA <=> Succinate. ATP + Succinate + CoA <=> ADP + Orthophosphate + Succinyl-CoA (R00405, EC 6.2.1.5). Catalysed by succinyl-CoA synthetase alpha subunit: sucD (MJO57_20010); succinyl-CoA synthetase beta subunit: sucC (MJO57_20015).
(8) Succinate <=> Fumarate. Quinone + Succinate <=> Hydroquinone + Fumarate (R02164, EC 1.3.5.1). Catalysed by succinate dehydrogenase flavoprotein subunit: sdhA (MJO57_20040); succinate dehydrogenase iron-sulfur subunit: MJO57_20035; succinate dehydrogenase cytochrome b subunit: sdhC (MJO57_20050); succinate dehydrogenase membrane anchor subunit: sdhD (MJO57_20045); succinate dehydrogenase flavoprotein subunit: frdA (MJO57_24675); succinate dehydrogenase iron-sulfur subunit: MJO57_24670; succinate dehydrogenase subunit C: MJO57_24660; succinate dehydrogenase subunit D: MJO57_24655.
(9) Fumarate <=> (S)-Malate. (S)-Malate <=> Fumarate + H2O (R01082, EC 4.2.1.2). Catalysed by fumarate hydratase, class I: MJO57_16860.
(10) (S)-Malate <=> Oxaloacetate. (S)-Malate + NAD+ <=> Oxaloacetate + NADH + H+ (R00342, EC 1.1.1.37). Catalysed by malate dehydrogenase: MJO57_03265.

Methylcitrate cycle (module M00982, complete in this genome)
(1) Oxaloacetate + Propanoyl-CoA <=> 2-Methylcitrate. 2-Methylcitrate + CoA <=> Propanoyl-CoA + Oxaloacetate + H2O (R00931, EC 2.3.3.5). Catalysed by 2-methylcitrate synthase: prpC.
(2) 2-Methylcitrate => 2-Methyl-trans-aconitate. 2-Methylcitrate <=> 2-Methyl-trans-aconitate + H2O (R11263, EC 4.2.1.117). Catalysed by 2-methylcitrate dehydratase (2-methyl-trans-aconitate forming): acnD (MJO57_16555).
(3) 2-Methyl-trans-aconitate <=> (Z)-But-2-ene-1,2,3-tricarboxylate (R11264, EC 5.3.3.-). Catalysed by 2-methylaconitate isomerase: prpF (MJO57_16550).
(4) (Z)-But-2-ene-1,2,3-tricarboxylate <=> (2S,3R)-3-Hydroxybutane-1,2,3-tricarboxylate. (2S,3R)-3-Hydroxybutane-1,2,3-tricarboxylate <=> (Z)-But-2-ene-1,2,3-tricarboxylate + H2O (R04425, EC 4.2.1.99). Catalysed by aconitate hydratase 2 / 2-methylisocitrate dehydratase: acnB.
(5) (2S,3R)-3-Hydroxybutane-1,2,3-tricarboxylate <=> Succinate. (2S,3R)-3-Hydroxybutane-1,2,3-tricarboxylate <=> Pyruvate + Succinate (R00409, EC 4.1.3.30). Catalysed by isocitrate/methylisocitrate lyase: aceA (MJO57_16480).
(6) Succinate <=> Fumarate. Reaction R02164 (sdhA, MJO57_20035, sdhC, sdhD, frdA, MJO57_24670, MJO57_24660, MJO57_24655), as in step 8 of module M00009.
(7) Fumarate <=> (S)-Malate. Reaction R01082 (MJO57_16860), as in step 9 of module M00009.
(8) (S)-Malate <=> Oxaloacetate. Reaction R00342 (MJO57_03265), as in step 10 of module M00009.

Pentose phosphate pathway, non-oxidative phase, fructose-6P => ribose-5P (module M00007, complete in this genome)
(1) D-Fructose 6-phosphate + D-Glyceraldehyde 3-phosphate <=> D-Erythrose 4-phosphate + D-Xylulose 5-phosphate (R01067, EC 2.2.1.1). Catalysed by transketolase: tkt (MJO57_00360).
(2) D-Erythrose 4-phosphate + D-Fructose 6-phosphate <=> Sedoheptulose 7-phosphate + D-Glyceraldehyde 3-phosphate. Sedoheptulose 7-phosphate + D-Glyceraldehyde 3-phosphate <=> D-Erythrose 4-phosphate + D-Fructose 6-phosphate (R08575, EC 2.2.1.2). Catalysed by transaldolase: tal (MJO57_06165).
(3) Sedoheptulose 7-phosphate + D-Glyceraldehyde 3-phosphate <=> D-Ribose 5-phosphate + D-Xylulose 5-phosphate (R01641, EC 2.2.1.1). Catalysed by transketolase: tkt.
(4) D-Xylulose 5-phosphate <=> D-Ribulose 5-phosphate. D-Ribulose 5-phosphate <=> D-Xylulose 5-phosphate (R01529, EC 5.1.3.1). Catalysed by ribulose-phosphate 3-epimerase: rpe (MJO57_26580).
(5) D-Ribulose 5-phosphate <=> D-Ribose 5-phosphate. D-Ribose 5-phosphate <=> D-Ribulose 5-phosphate (R01056, EC 5.3.1.6). Catalysed by ribose 5-phosphate isomerase A: rpiA (MJO57_09050).

Glyoxylate cycle (module M00012, complete in this genome)
(1) Acetyl-CoA + Oxaloacetate <=> Citrate. Reaction R00351 (gltA, prpC), as in step 1 of module M00009.
(2) Citrate => cis-Aconitate. Reaction R01325 (acnB), as in step 2 of module M00009.
(3) cis-Aconitate => Isocitrate. Reaction R01900 (acnB), as in step 2 of module M00009.
(4) Isocitrate => Glyoxylate. Isocitrate <=> Succinate + Glyoxylate (R00479, EC 4.1.3.1). Catalysed by isocitrate/methylisocitrate lyase: aceA.
(5) Acetyl-CoA + Glyoxylate <=> (S)-Malate. (S)-Malate + CoA <=> Acetyl-CoA + H2O + Glyoxylate (R00472, EC 2.3.3.9). Catalysed by malate synthase: MJO57_16460.
(6) (S)-Malate <=> Oxaloacetate. Reaction R00342 (MJO57_03265), as in step 10 of module M00009.

Serine biosynthesis, glycerate-3P => serine (module M00020, complete in this genome)
(1) 3-Phospho-D-glycerate => 3-Phosphonooxypyruvate. 3-Phospho-D-glycerate + NAD+ <=> 3-Phosphonooxypyruvate + NADH + H+ (R01513, EC 1.1.1.95). Catalysed by D-3-phosphoglycerate dehydrogenase / 2-oxoglutarate reductase: serA (MJO57_29360).
(2) 3-Phosphonooxypyruvate => O-Phospho-L-serine. O-Phospho-L-serine + 2-Oxoglutarate <=> 3-Phosphonooxypyruvate + L-Glutamate (R04173, EC 2.6.1.52). Catalysed by phosphoserine aminotransferase: serC (MJO57_13615).
(3) O-Phospho-L-serine => L-Serine. O-Phospho-L-serine + H2O <=> L-Serine + Orthophosphate (R00582, EC 3.1.3.3). Catalysed by phosphoserine phosphatase: serB (MJO57_28915).

Cysteine biosynthesis, serine => cysteine (module M00021, complete in this genome)
(1) L-Serine => O-Acetyl-L-serine. L-Serine + Acetyl-CoA <=> O-Acetyl-L-serine + CoA (R00586, EC 2.3.1.30). Catalysed by serine O-acetyltransferase: cysE (MJO57_13080).
(2) O-Acetyl-L-serine + Hydrogen sulfide => L-Cysteine. O-Acetyl-L-serine + Hydrogen sulfide <=> L-Cysteine + Acetate (R00897, EC 2.5.1.47). Catalysed by cysteine synthase: cysK (MJO57_15850).

Phosphate acetyltransferase-acetate kinase pathway, acetyl-CoA => acetate (module M00579, complete in this genome)
(1) Acetyl-CoA <=> Acetyl phosphate. Acetyl-CoA + Orthophosphate <=> CoA + Acetyl phosphate (R00230, EC 2.3.1.8). Catalysed by phosphate acetyltransferase: pta (MJO57_04315).
(2) Acetyl phosphate <=> Acetate. ATP + Acetate <=> ADP + Acetyl phosphate (R00315, EC 2.7.2.1). Catalysed by acetate kinase: MJO57_04320.

Reductive pentose phosphate cycle (Calvin cycle) (module M00165, partly present)
(1) CO2 + D-Ribulose 1,5-bisphosphate => 3-Phospho-D-glycerate. Reaction R00024. No gene is listed for this step.
(2) 3-Phospho-D-glycerate <=> 3-Phospho-D-glyceroyl phosphate. Reaction R01512 (MJO57_00310), as in step 7 of module M00001.
(3) 3-Phospho-D-glyceroyl phosphate <=> D-Glyceraldehyde 3-phosphate. Reaction R01061 (MJO57_14825, gap), as in step 6 of module M00001.
(4) D-Glyceraldehyde 3-phosphate <=> Glycerone phosphate. Reaction R01015 (tpiA), as in step 5 of module M00001.
(5) D-Glyceraldehyde 3-phosphate + Glycerone phosphate <=> D-Fructose 1,6-bisphosphate. Reaction R01068 (fbaA), as in step 4 of module M00001.
(6) D-Fructose 1,6-bisphosphate => D-Fructose 6-phosphate. D-Fructose 1,6-bisphosphate + H2O <=> D-Fructose 6-phosphate + Orthophosphate (R00762, EC 3.1.3.11). Catalysed by fructose-1,6-bisphosphatase II: glpX (MJO57_06300).
(7) D-Fructose 6-phosphate + D-Glyceraldehyde 3-phosphate <=> D-Erythrose 4-phosphate + D-Xylulose 5-phosphate. Reaction R01067 (tkt), as in step 1 of module M00007.
(8) D-Erythrose 4-phosphate + Glycerone phosphate => Sedoheptulose 1,7-bisphosphate. Sedoheptulose 1,7-bisphosphate <=> Glycerone phosphate + D-Erythrose 4-phosphate (R01829, EC 4.1.2.13). Catalysed by fructose-bisphosphate aldolase, class II: fbaA.
(9) From the product of step 7: D-Erythrose 4-phosphate + D-Fructose 6-phosphate <=> Sedoheptulose 7-phosphate + D-Glyceraldehyde 3-phosphate. Reaction R08575 (tal), as in step 2 of module M00007.
(10) From the product of step 8: Sedoheptulose 1,7-bisphosphate => Sedoheptulose 7-phosphate. Reaction R01845. No gene is listed for this step.
(11) Sedoheptulose 7-phosphate + D-Glyceraldehyde 3-phosphate <=> D-Ribose 5-phosphate + D-Xylulose 5-phosphate. Reaction R01641 (tkt), as in step 3 of module M00007.
(12) D-Ribose 5-phosphate <=> D-Ribulose 5-phosphate. Reaction R01056 (rpiA), as in step 5 of module M00007.
(13) From the product of step 11: D-Xylulose 5-phosphate <=> D-Ribulose 5-phosphate. Reaction R01529 (rpe), as in step 4 of module M00007.
(14) D-Ribulose 5-phosphate => D-Ribulose 1,5-bisphosphate. Reaction R01523. No gene is listed for this step.

Formaldehyde assimilation, serine pathway (module M00346, partly present)
(1) Glycine => L-Serine. 5,10-Methylenetetrahydrofolate + Glycine + H2O <=> Tetrahydrofolate + L-Serine (R00945, EC 2.1.2.1). Catalysed by glycine hydroxymethyltransferase: MJO57_09710.
(2) L-Serine => Hydroxypyruvate. L-Serine + Glyoxylate <=> Hydroxypyruvate + Glycine (R00588, EC 2.6.1.45). Catalysed by alanine-glyoxylate transaminase / serine-glyoxylate transaminase / serine-pyruvate transaminase: MJO57_21155.
(3) Hydroxypyruvate => D-Glycerate. Reaction R01388. No gene is listed for this step.
(4) D-Glycerate => 2-Phospho-D-glycerate. Reaction R08572. No gene is listed for this step.
(5) 2-Phospho-D-glycerate <=> Phosphoenolpyruvate. Reaction R00658 (eno), as in step 9 of module M00001.
(6) Phosphoenolpyruvate => Oxaloacetate. Orthophosphate + Oxaloacetate <=> H2O + Phosphoenolpyruvate + CO2 (R00345, EC 4.1.1.31). Catalysed by phosphoenolpyruvate carboxylase: ppc (MJO57_09555).
(7) Oxaloacetate <=> (S)-Malate. Reaction R00342 (MJO57_03265), as in step 10 of module M00009.
(8) (S)-Malate => L-Malyl-CoA. Reaction R01256. No gene is listed for this step.
(9) L-Malyl-CoA <=> Glyoxylate. Reaction R00473. No gene is listed for this step.
(10) Glyoxylate => Glycine. Reaction R00588 (MJO57_21155), as in step 2 of module M00346.

Glycine cleavage system (module M00621, partly present)
(1) Glycine + Lipoylprotein => [Protein]-S8-aminomethyldihydrolipoyllysine + CO2. Reaction R03425. No gene is listed for this step.
(2) [Protein]-S8-aminomethyldihydrolipoyllysine + Tetrahydrofolate <=> Dihydrolipoylprotein + 5,10-Methylenetetrahydrofolate + Ammonia (R04125, EC 2.1.2.10). Catalysed by glycine cleavage system T protein (aminomethyltransferase): gcvT (MJO57_16775).
(3) Dihydrolipoylprotein => Lipoylprotein. Dihydrolipoylprotein + NAD+ <=> Lipoylprotein + NADH + H+ (R03815, EC 1.8.1.4). Catalysed by dihydrolipoyl dehydrogenase: lpdA.
(4) From the substrate of step 2: Glycine + Tetrahydrofolate => Ammonia + 5,10-Methylenetetrahydrofolate. Glycine + Tetrahydrofolate + NAD+ <=> 5,10-Methylenetetrahydrofolate + Ammonia + CO2 + NADH + H+ (R01221, EC 1.4.1.27). Catalysed by dihydrolipoyl dehydrogenase: lpdA; glycine cleavage system T protein (aminomethyltransferase): gcvT; glycine cleavage system H protein: gcvH (MJO57_30540).

Entner-Doudoroff pathway, glucose-6P => glyceraldehyde-3P + pyruvate (module M00008, partly present)
(1) beta-D-Glucose 6-phosphate => D-Glucono-1,5-lactone 6-phosphate. Reaction R02736. No gene is listed for this step.
(2) D-Glucono-1,5-lactone 6-phosphate => 6-Phospho-D-gluconate. Reaction R02035. No gene is listed for this step.
(3) 6-Phospho-D-gluconate => 2-Dehydro-3-deoxy-6-phospho-D-gluconate. 6-Phospho-D-gluconate <=> 2-Dehydro-3-deoxy-6-phospho-D-gluconate + H2O (R02036, EC 4.2.1.12). Catalysed by phosphogluconate dehydratase: edd (MJO57_22625).
(4) 2-Dehydro-3-deoxy-6-phospho-D-gluconate <=> D-Glyceraldehyde 3-phosphate + Pyruvate (R05605, EC 4.1.2.14). Catalysed by 2-dehydro-3-deoxyphosphogluconate aldolase / (4S)-4-hydroxy-2-oxoglutarate aldolase: MJO57_22620.

Further reactions
- Acetyl-CoA => Malonyl-CoA. ATP + Acetyl-CoA + HCO3- <=> ADP + Orthophosphate + Malonyl-CoA (R00742, EC 6.4.1.2). Catalysed by acetyl-CoA carboxylase, biotin carboxylase subunit: accC (MJO57_24820); acetyl-CoA carboxylase carboxyl transferase subunit alpha: accA (MJO57_17760); acetyl-CoA carboxylase carboxyl transferase subunit beta: accD (MJO57_15205); acetyl-CoA carboxylase biotin carboxyl carrier protein: accB (MJO57_24815).
- 3-Hydroxypropionyl-CoA => Propenoyl-CoA. 3-Hydroxypropionyl-CoA <=> Propenoyl-CoA + H2O (R03045, EC 4.2.1.17). Catalysed by 3-hydroxyacyl-CoA dehydrogenase / enoyl-CoA hydratase / 3-hydroxybutyryl-CoA epimerase / enoyl-CoA isomerase: fadB (MJO57_14695).
- Crotonoyl-CoA <=> (S)-3-Hydroxybutanoyl-CoA. (S)-3-Hydroxybutanoyl-CoA <=> Crotonoyl-CoA + H2O (R03026, EC 4.2.1.17). Catalysed by 3-hydroxyacyl-CoA dehydrogenase / enoyl-CoA hydratase / 3-hydroxybutyryl-CoA epimerase / enoyl-CoA isomerase: fadB.
- (S)-3-Hydroxybutanoyl-CoA <=> Acetoacetyl-CoA. (S)-3-Hydroxybutanoyl-CoA + NAD+ <=> Acetoacetyl-CoA + NADH + H+ (R01975, EC 1.1.1.35). Catalysed by 3-hydroxyacyl-CoA dehydrogenase / enoyl-CoA hydratase / 3-hydroxybutyryl-CoA epimerase / enoyl-CoA isomerase: fadB.
- Acetoacetyl-CoA <=> Acetyl-CoA. 2 Acetyl-CoA <=> CoA + Acetoacetyl-CoA (R00238, EC 2.3.1.16, 2.3.1.9). Catalysed by acetyl-CoA C-acetyltransferase: MJO57_17470, MJO57_21355.
- Pyruvate => Phosphoenolpyruvate. ATP + Pyruvate + H2O <=> AMP + Phosphoenolpyruvate + Orthophosphate (R00199, EC 2.7.9.2). Catalysed by pyruvate, water dikinase: MJO57_01460.
- Acetoacetyl-CoA <=> (R)-3-Hydroxybutanoyl-CoA. (R)-3-Hydroxybutanoyl-CoA + NADP+ <=> Acetoacetyl-CoA + NADPH + H+ (R01977, EC 1.1.1.36). Catalysed by acetoacetyl-CoA reductase: MJO57_07805.
- (R)-3-Hydroxybutanoyl-CoA <=> Crotonoyl-CoA. (R)-3-Hydroxybutanoyl-CoA <=> Crotonoyl-CoA + H2O (R03027, EC 4.2.1.55). Catalysed by 3-hydroxybutyryl-CoA dehydratase: MJO57_21160.
- Glyoxylate + L-Glutamate => 2-Oxoglutarate + Glycine. Glycine + 2-Oxoglutarate <=> Glyoxylate + L-Glutamate (R00372, EC 2.6.1.44). Catalysed by alanine-glyoxylate transaminase / serine-glyoxylate transaminase / serine-pyruvate transaminase: MJO57_21155.
- Glyoxylate => Glycine. L-Alanine + Glyoxylate <=> Pyruvate + Glycine (R00369, EC 2.6.1.44). Catalysed by alanine-glyoxylate transaminase / serine-glyoxylate transaminase / serine-pyruvate transaminase: MJO57_21155.
- (S)-Malate <=> Pyruvate. (S)-Malate + NAD+ <=> Pyruvate + CO2 + NADH + H+ (R00214, EC 1.1.1.38). Catalysed by malate dehydrogenase (oxaloacetate-decarboxylating): MJO57_02600, MJO57_02605.
- Acetate => Acetyl-CoA. ATP + Acetate + CoA <=> AMP + Diphosphate + Acetyl-CoA (R00235, EC 6.2.1.1). Catalysed by acetyl-CoA synthetase: acs (MJO57_13280).
- 10-Formyltetrahydrofolate => 5,10-Methenyltetrahydrofolate. 5,10-Methenyltetrahydrofolate + H2O <=> 10-Formyltetrahydrofolate + H+ (R01655, EC 3.5.4.9). Catalysed by methylenetetrahydrofolate dehydrogenase (NADP+) / methenyltetrahydrofolate cyclohydrolase: folD (MJO57_15535).
- 5,10-Methenyltetrahydrofolate => 5,10-Methylenetetrahydrofolate. 5,10-Methylenetetrahydrofolate + NADP+ <=> 5,10-Methenyltetrahydrofolate + NADPH (R01220, EC 1.5.1.5). Catalysed by methylenetetrahydrofolate dehydrogenase (NADP+) / methenyltetrahydrofolate cyclohydrolase: folD.
- 3-Oxopropanoate => Acetyl-CoA. 3-Oxopropanoate + CoA + NAD+ <=> Acetyl-CoA + CO2 + NADH + H+ (R00705, EC 1.2.1.18, 1.2.1.27). Catalysed by malonate-semialdehyde dehydrogenase (acetylating) / methylmalonate-semialdehyde dehydrogenase: MJO57_21150.
- 3-Oxopropanoate => Acetyl-CoA. 3-Oxopropanoate + CoA + NADP+ <=> Acetyl-CoA + CO2 + NADPH + H+ (R00706, EC 1.2.1.18). Catalysed by malonate-semialdehyde dehydrogenase (acetylating) / methylmalonate-semialdehyde dehydrogenase: MJO57_21150.
- Oxaloacetate => Phosphoenolpyruvate. ATP + Oxaloacetate <=> ADP + Phosphoenolpyruvate + CO2 (R00341, EC 4.1.1.49). Catalysed by phosphoenolpyruvate carboxykinase (ATP): pckA (MJO57_00470).
- (S)-Malate <=> Pyruvate + CO2. (S)-Malate + NADP+ <=> Pyruvate + CO2 + NADPH + H+ (R00216, EC 1.1.1.40). Catalysed by malate dehydrogenase (oxaloacetate-decarboxylating)(NADP+): MJO57_25030.
- D-Ribose 5-phosphate <=> 5-Phospho-alpha-D-ribose 1-diphosphate. ATP + D-Ribose 5-phosphate <=> AMP + 5-Phospho-alpha-D-ribose 1-diphosphate (R01049, EC 2.7.6.1). Catalysed by ribose-phosphate pyrophosphokinase: MJO57_24020.
- Pyruvate => Acetyl-CoA. Pyruvate + CoA + NAD+ <=> Acetyl-CoA + CO2 + NADH + H+ (R00209, EC 1.2.1.104). Catalysed by pyruvate dehydrogenase E1 component: aceE (MJO57_31675); dihydrolipoyl dehydrogenase: lpdA; pyruvate dehydrogenase E2 component (dihydrolipoyllysine-residue acetyltransferase): aceF (MJO57_31670).
- Crotonoyl-CoA => Butanoyl-CoA. Butanoyl-CoA + NAD+ <=> Crotonoyl-CoA + NADH + H+ (R01171, EC 1.3.1.44). Catalysed by enoyl-[acyl-carrier protein] reductase / trans-2-enoyl-CoA reductase (NAD+): MJO57_17490.
- 2-Oxoglutarate => Succinyl-CoA. 2-Oxoglutarate + CoA + NAD+ <=> Succinyl-CoA + CO2 + NADH + H+ (R08549, EC 1.2.1.105). Catalysed by 2-oxoglutarate dehydrogenase E1 component: MJO57_20030; dihydrolipoyl dehydrogenase: lpdA; 2-oxoglutarate dehydrogenase E2 component (dihydrolipoamide succinyltransferase): odhB.
- alpha-D-Glucose 6-phosphate <=> beta-D-Fructose 6-phosphate (R02740, EC 5.3.1.9). Catalysed by glucose-6-phosphate isomerase: pgi.
- L-Serine => Ammonia + Pyruvate. L-Serine <=> Pyruvate + Ammonia (R00220, EC 4.3.1.17, 4.3.1.19). Catalysed by L-serine dehydratase: MJO57_14620, MJO57_16765; threonine dehydratase: ilvA (MJO57_09055), MJO57_16525.
- Formaldehyde => Formate. S-Formylglutathione + H2O <=> Formate + Glutathione (R00527, EC 3.1.2.12). Catalysed by S-formylglutathione hydrolase: fghA (MJO57_14060).
- Formaldehyde => Formate. S-(Hydroxymethyl)glutathione + NAD+ <=> S-Formylglutathione + NADH + H+ (R06983, EC 1.1.1.284). Catalysed by S-(hydroxymethyl)glutathione dehydrogenase / alcohol dehydrogenase: MJO57_14055.

Modules complete in this genome
- Serine biosynthesis, glycerate-3P => serine (M00020)
- Cysteine biosynthesis, serine => cysteine (M00021)
- Citrate cycle, first carbon oxidation, oxaloacetate => 2-oxoglutarate (M00010)
- Citrate cycle, second carbon oxidation, 2-oxoglutarate => oxaloacetate (M00011)
- Glyoxylate cycle (M00012)
- Glycolysis, core module involving three-carbon compounds (M00002)
- PRPP biosynthesis, ribose-5P => PRPP (M00005)
- Glycolysis (Embden-Meyerhof pathway), glucose => pyruvate (M00001)
- Pentose phosphate pathway, non-oxidative phase, fructose-6P => ribose-5P (M00007)
- Citrate cycle (TCA cycle, Krebs cycle) (M00009)
- Phosphate acetyltransferase-acetate kinase pathway, acetyl-CoA => acetate (M00579)
- CAM (Crassulacean acid metabolism), dark (M00168)
- Pyruvate oxidation, pyruvate => acetyl-CoA (M00307)
- Methylcitrate cycle (M00982)
